One subsystem of bin_003 (David-Lee86/min-com-choc), a genome-scale metabolic model of an organism or community that the file does not name: 4 reactions.

- H+ + (R)-lipoate + ATP => [(R)-lipoyl]adenylate + diphosphate in the cytosol. ATP:lipoate adenylyltransferase, no gene assigned.
- [(R)-lipoyl]adenylate + [glycine cleavage system lipoyl-carrier protein]-L-lysine => a [glycine-cleavage complex H protein] N6-[(R)-lipoyl]-L-lysine + AMP + 2 H+ in the cytosol. lipoate-protein ligase, no gene assigned.
- a [glycine-cleavage complex H protein] N6-[(R)-lipoyl]-L-lysine + a [lipoyl-carrier protein]-L-lysine => a [lipoyl-carrier protein]-N6-[(R)-lipoyl]-L-lysine + [glycine cleavage system lipoyl-carrier protein]-L-lysine in the cytosol. lipoyltransferase, no gene assigned.
- a [lipoyl-carrier protein]-N6-[(R)-lipoyl]-L-lysine + H2O => a [lipoyl-carrier protein]-L-lysine + (R)-lipoate in the cytosol. lipoamidase, no gene assigned.

Subsystem: lipoate salvage II